Transport, peroxisome in Yarrowia lipolytica
Subsystem of Genome-scale model of Yarrowia lipolytica W29 (yhong075-sketch/iyali26_gem), a genome-scale metabolic model of Yarrowia lipolytica. It holds 49 reactions and 5 genes.

1. octadecanoate (n-C18:0) transport (R908)
   stearate [cytoplasm] <-> stearate [peroxisome]

2. 4-hydroxy-2-oxoglutarate transport (R977)
   4-hydroxy-2-oxoglutarate [cytoplasm] <-> 4-hydroxy-2-oxoglutarate [peroxisome]
   MetaNetX MNXR95001

3. acetylcarnitine transport (R1002)
   O-acetylcarnitine [peroxisome] -> O-acetylcarnitine [cytoplasm]
   Rhea 74319, 74320; MetaNetX MNXR95412

4. AKG transporter, peroxisome (R1010)
   2-oxoglutarate [cytoplasm] <-> 2-oxoglutarate [peroxisome]
   Rhea 76231, 76232; MetaNetX MNXR95663

5. aspartate-glutamate transporter (R1020)
   L-aspartate [cytoplasm] + L-glutamate [peroxisome] <-> L-glutamate [cytoplasm] + L-aspartate [peroxisome]
   Rhea 76307, 76308; MetaNetX MNXR96083

6. carnitine transport (R1031)
   (R)-carnitine [cytoplasm] -> (R)-carnitine [peroxisome]
   Rhea 34959, 34960; MetaNetX MNXR96906

7. carnitine-acetylcarnitine carrier (R1032)
   (R)-carnitine [cytoplasm] + O-acetylcarnitine [peroxisome] -> O-acetylcarnitine [cytoplasm] + (R)-carnitine [peroxisome]
   Rhea 49912, 49913; MetaNetX MNXR190832

8. CO2 transport (R1051)
   CO2 [cytoplasm] <-> CO2 [peroxisome]
   Rhea 74891, 74892; MetaNetX MNXR96810

9. coenzyme A transport (R1056)
   CoA [peroxisome] <-> CoA [cytoplasm]
   MetaNetX MNXR96815

10. diphosphate transport (R1100)
   diphosphate [cytoplasm] <-> diphosphate [peroxisome]
   MetaNetX MNXR103112

11. decanoate (n-C10:0) transport, cytoplasm-peroxisome (R1117)
   decanoate [cytoplasm] <-> decanoate [peroxisome]
   Genes: YALI1_C05386g
   MetaNetX MNXR97181

12. laurate (n-C12:0) transport, cytoplasm-peroxisome (R1118)
   laurate [cytoplasm] <-> laurate [peroxisome]
   Genes: YALI1_C05386g

13. myristate (n-C14:0) transport, cytoplasm-peroxisome (R1119)
   myristate [cytoplasm] <-> myristate [peroxisome]
   Genes: YALI1_C05386g

14. palmitate (n-C16:0) transport, cytoplasm-peroxisome (R1120)
   palmitate [cytoplasm] <-> palmitate [peroxisome]
   Genes: YALI1_C05386g

15. palmitoleate (n-C16:1) transport, cytoplasm-peroxisome (R1121)
   palmitoleate [cytoplasm] <-> palmitoleate [peroxisome]
   Genes: YALI1_C05386g

16. octanoate (n-C8:0) transport, cytoplasm-peroxisome (R1122)
   octanoate [cytoplasm] <-> octanoate [peroxisome]
   Genes: YALI1_C05386g
   Rhea 29759, 29760; MetaNetX MNXR99126

17. glyoxylate transport (R1150)
   glyoxylate [cytoplasm] <-> glyoxylate [peroxisome]
   Rhea 29723, 29724; MetaNetX MNXR100306

18. L-erythro-4-hydroxyglutamate transport (R1208)
   erythro-4-hydroxy-L-glutamic acid [cytoplasm] <-> erythro-4-hydroxy-L-glutamic acid [peroxisome]
   MetaNetX MNXR97841

19. NMN transport (R1271)
   NMN [cytoplasm] <-> NMN [peroxisome]

20. O2 transport (R1279)
   oxygen [cytoplasm] <-> oxygen [peroxisome]
   MetaNetX MNXR102090

21. oxidized thioredoxin transport (R1286)
   TRX1-disulphide [cytoplasm] <-> TRX1-disulphide [peroxisome]
   MetaNetX MNXR146577

22. reduced thioredoxin transport (R1313)
   TRX1 [cytoplasm] <-> TRX1 [peroxisome]
   MetaNetX MNXR104924

23. tyrosine transport (R1352)
   L-tyrosine [cytoplasm] <-> L-tyrosine [peroxisome]
   Rhea 68572, 68573; MetaNetX MNXR105002

24. water diffusion (R1362)
   H2O [cytoplasm] <-> H2O [peroxisome]

25. fatty acyl-CoA transport via ABC system (C12:0) (R1470)
   H2O [cytoplasm] + ATP [cytoplasm] + lauroyl-CoA [cytoplasm] -> phosphate [cytoplasm] + ADP [cytoplasm] + lauroyl-CoA [peroxisome]
   Genes: YALI1_D05320g and COBRAProtein888

26. fatty acyl-CoA transport via ABC system (C14:0) (R1471)
   H2O [cytoplasm] + ATP [cytoplasm] + myristoyl-CoA [cytoplasm] -> phosphate [cytoplasm] + ADP [cytoplasm] + myristoyl-CoA [peroxisome]
   Genes: YALI1_D05320g and COBRAProtein888

27. fatty acyl-CoA transport via ABC system (C16:0) (R1472)
   H2O [cytoplasm] + ATP [cytoplasm] + palmitoyl-CoA [cytoplasm] -> phosphate [cytoplasm] + ADP [cytoplasm] + palmitoyl-CoA [peroxisome]
   Genes: YALI1_D05320g and COBRAProtein888

28. fatty acyl-CoA transport via ABC system (C16:1) (R1473)
   H2O [cytoplasm] + ATP [cytoplasm] + palmitoleoyl-CoA [cytoplasm] -> phosphate [cytoplasm] + ADP [cytoplasm] + palmitoleoyl-CoA [peroxisome]
   Genes: YALI1_D05320g and COBRAProtein888

29. Hexadecenoyl-CoA transport (R2166), EC 5.3.3.8
   Hexadecenoyl-CoA [cytoplasm] <-> palmitoleoyl-CoA [peroxisome]
   MetaNetX MNXR135836

30. fatty acyl-CoA transport via ABC system (C18:0) (R1474)
   H2O [cytoplasm] + ATP [cytoplasm] + stearoyl-CoA [cytoplasm] -> phosphate [cytoplasm] + ADP [cytoplasm] + stearoyl-CoA [peroxisome]
   Genes: YALI1_D05320g and COBRAProtein888

31. fatty acyl-CoA transport via ABC system (C18:1) (R1475)
   H2O [cytoplasm] + ATP [cytoplasm] + oleoyl-CoA [cytoplasm] -> phosphate [cytoplasm] + ADP [cytoplasm] + oleoyl-CoA [peroxisome]
   Genes: YALI1_D05320g and COBRAProtein888

32. fatty acyl-CoA transport via ABC system (C20:0) (R1476)
   H2O [cytoplasm] + ATP [cytoplasm] + icosanoyl-CoA [cytoplasm] -> H+_p+1 [cytoplasm] + phosphate [cytoplasm] + ADP [cytoplasm] + icosanoyl-CoA [peroxisome]
   Genes: YALI1_D05320g and COBRAProtein888

33. H+ diffusion (R1162)
   H+_p+1 [cytoplasm] <-> H+_p+1 [peroxisome]
   MetaNetX MNXR02

34. ADP/ATP transporter (R816)
   H+_p+1 [peroxisome] + ATP [cytoplasm] + ADP [peroxisome] -> H+_p+1 [cytoplasm] + ADP [cytoplasm] + ATP [peroxisome]
   Genes: YALI1_E03623g
   Rhea 34999, 35000; MetaNetX MNXR96123

35. Acetate transport (R2269)
   Acetate [peroxisome] + H+_p+1 [cytoplasm] <-> acetate [cytoplasm]
   MetaNetX MNXR198283

36. AMP/ATP transporter (R821)
   H+_p+1 [peroxisome] + ATP [cytoplasm] + AMP [peroxisome] -> H+_p+1 [cytoplasm] + AMP [cytoplasm] + ATP [peroxisome]
   Genes: YALI1_E03623g

37. fatty acyl-CoA transport via ABC system (C22:0) (R1477)
   H2O [cytoplasm] + ATP [cytoplasm] + docosanoyl-CoA [cytoplasm] -> phosphate [cytoplasm] + ADP [cytoplasm] + docosanoyl-CoA [peroxisome]
   Genes: YALI1_D05320g and COBRAProtein888

38. fatty acyl-CoA transport via ABC system (C24:0) (R1478)
   H2O [cytoplasm] + ATP [cytoplasm] + tetracosanoyl-CoA [cytoplasm] -> phosphate [cytoplasm] + ADP [cytoplasm] + tetracosanoyl-CoA [peroxisome]
   Genes: YALI1_D05320g and COBRAProtein888

39. fatty acyl-CoA transport via ABC system (C26:0) (R1479)
   H2O [cytoplasm] + ATP [cytoplasm] + hexacosanoyl-CoA [cytoplasm] -> phosphate [cytoplasm] + ADP [cytoplasm] + hexacosanoyl-CoA [peroxisome]
   Genes: YALI1_D05320g and COBRAProtein888

40. butyrate (n-C4:0) transport, cytoplasm-peroxisome (R1480)
   butyrate [cytoplasm] <-> butyrate [peroxisome]
   Genes: YALI1_C05386g
   Rhea 45248, 45249; MetaNetX MNXR96352

41. hexanoate (n-C6:0) transport, cytoplasm-peroxisome (R1481)
   hexanoate [cytoplasm] <-> hexanoate [peroxisome]
   Genes: YALI1_C05386g or YALI1_E20016g
   MetaNetX MNXR100750

42. octadecenoate (n-C18:1) transport, cytoplasm-peroxisome (R1482)
   oleate [cytoplasm] <-> oleate [peroxisome]
   Genes: YALI1_C05386g

43. fatty acyl-CoA transport via ABC system (C18:2) (R1874)
   H2O [cytoplasm] + ATP [cytoplasm] + linoleoyl-CoA [cytoplasm] -> phosphate [cytoplasm] + ADP [cytoplasm] + linoleoyl-CoA [peroxisome]
   Genes: YALI1_D05320g and COBRAProtein888
   MetaNetX MNXR190978

44. octadecenoate (n-C18:1) transport, cytoplasm-peroxisome (R1877)
   linoleate [cytoplasm] <-> linoleate [peroxisome]
   Genes: YALI1_C05386g

45. Glycolate transport (R2174)
   Glycolate [cytoplasm] <-> Glycolate [peroxisome]
   Rhea 29447, 29448; MetaNetX MNXR145094

46. Glycolate transport (R2175)
   hydrogen peroxide [cytoplasm] <-> Hydrogen peroxide [peroxisome]
   Rhea 74375, 74376; MetaNetX MNXR98640

47. citrate/isocitrate antiport (R1046)
   citrate [cytoplasm] + isocitrate [peroxisome] <-> citrate [peroxisome] + isocitrate [cytoplasm]
   KEGG R01324; MetaNetX MNXR96755

48. citrate/malate antiport (R1047)
   citrate [peroxisome] + (S)-malate [cytoplasm] <-> citrate [cytoplasm] + (S)-malate [peroxisome]
   Rhea 72483, 72484; MetaNetX MNXR96753

49. malate/oxaloacetate shuttle (R1248)
   oxaloacetate [cytoplasm] + (S)-malate [peroxisome] <-> oxaloacetate [peroxisome] + (S)-malate [cytoplasm]
   MetaNetX MNXR101346

Genes: YALI1_E03623g, YALI1_C05386g, YALI1_D05320g, COBRAProtein888, YALI1_E20016g